Path2Models BMID000000140353: Lipoic acid metabolism
Organism: Lactobacillus casei (strain BL23)
2 reactions and 3 genes.
The model assigns no subsystems; reactions are grouped by the KEGG pathway of their KEGG reaction, so a group may be only a fragment of its pathway. Arrows are two-way because the pipeline did not curate directions.

- AMP + a [lipoyl-carrier protein] N6-lipoyl-L-lysine <-> lipoyl-AMP(1-) + apoprotein in the intracellular. R07771 (EC 2.7.7.63), encoded by LCABL_16960. KEGG R07771.
- H(+) + lipoate + ATP <-> diphosphate(3-) + lipoyl-AMP(1-) in the intracellular. ATP:lipoate adenylyltransferase (EC 2.7.7.63), encoded by LCABL_16960 or MetaCyc_GCHL_1673_MONOMER or MetaCyc_GCHL_2707_MONOMER. KEGG R07770.